L-lysine degradation I in an organism or community that the file does not name
Subsystem of GCA_900475675.1 (dienerlab/2026_strain_course), a genome-scale metabolic model of an organism or community that the file does not name. It holds 7 reactions and 4 genes.

1. 3-aminopropanal:NAD+ oxidoreductase, EC 1.2.1.3
   2 H+ + NADH + beta-Alanine <-> H2O + NAD + 3-Aminopropanal  (cytosol)
   Genes: LS483403_1_204 or LS483403_1_545 or LS483403_1_648

2. putrescine:2-oxoglutarate aminotransferase, EC 2.6.1.82
   2-Oxoglutarate + Putrescine -> L-Glutamate + 4-Aminobutanal  (cytosol)
   Genes: LS483403_1_529

3. 5-Aminopentanoate:2-oxoglutarate aminotransferase, EC 2.6.1.48
   2-Oxoglutarate + 5-Aminopentanoate <-> L-Glutamate + 5-Oxopentanoate  (cytosol)
   Genes: LS483403_1_529

4. glutarate-semialdehyde:NAD+ oxidoreductase, EC 1.2.1.20
   H2O + NAD + 5-Oxopentanoate <-> 2 H+ + NADH + Glutarate  (cytosol)
   Genes: LS483403_1_545 or LS483403_1_648

5. 4-aminobutanal:NAD+ 1-oxidoreductase, EC 1.2.1.3
   H2O + NAD + 4-Aminobutanal -> 2 H+ + NADH + GABA  (cytosol)
   Genes: LS483403_1_204 or LS483403_1_545 or LS483403_1_648

6. rxn05118, EC 2.6.1.82
   4-Aminobutanal <-> H2O + 1-Pyrroline  (cytosol)
   Genes: LS483403_1_529

7. 1-pyrroline dehydrogenase, EC 1.2.1.19
   2 H2O + NAD + 1-Pyrroline -> 2 H+ + NADH + GABA  (cytosol)
   Genes: LS483403_1_545